One subsystem of Lactobacillus paracasei subsp. paracasei Lpp221 (Tjmoutinho/Lactobacillus), a genome-scale metabolic model of Lacticaseibacillus paracasei subsp. paracasei Lpp221: 7 reactions and 6 genes.
The model file names no subsystems; reactions are grouped by the subsystem or pathway that their identifiers have in BiGG, VMH, KEGG or MetaCyc, so a group may be only a fragment of its pathway.

reaction | equation | compartment | EC | gene rule | PMID
L-Tyrosine:2-oxoglutarate aminotransferase | 2-Oxoglutarate + L-Tyrosine <-> L-Glutamate + p-hydroxyphenylpyruvate | cytosol | 2.6.1.1, 2.6.1.5, 2.6.1.57 | (1256209_._3_._peg_._1377 or 1256209_._3_._peg_._519) or (1256209_._3_._peg_._2809 or 1256209_._3_._peg_._500) or (1256209_._3_._peg_._2190 or 1256209_._3_._peg_._2200) | -
rxn03397_c | S-Adenosyl-L-methionine + 2-Octaprenyl-6-methoxy-1,4-benzoquinone -> S-Adenosyl-homocysteine + H+ + 2-Octaprenyl-3-methyl-6-methoxy-1,4-benzoquinone | cytosol | 2.1.1.201 | - | -
2-Octaprenyl-3-methyl-6-methoxy-1,4-benzoquinone ,NADPH2:oxygen oxidoreductase | NADPH + O2 + H+ + 2-Octaprenyl-3-methyl-6-methoxy-1,4-benzoquinone -> H2O + NADP + 2-Octaprenyl-3-methyl-5-hydroxy-6-methoxy-1,4-benzoquinone | cytosol | 1.14.13.- | - | -
3-demethylubiquinone-9 3-o-methyltransferase | S-Adenosyl-L-methionine + 2-Octaprenyl-3-methyl-5-hydroxy-6-methoxy-1,4-benzoquinone -> S-Adenosyl-homocysteine + H+ + Ubiquinone-8 | cytosol | 2.1.1.64 | - | -
S-adenosyl-L-methionine:3-(all-trans-octaprenyl)benzene-1,2-diol 2-O-methyltransferase | S-Adenosyl-L-methionine + 2-Octaprenyl-6-hydroxyphenol -> S-Adenosyl-homocysteine + H+ + 2-Octaprenyl-6-methoxyphenol | cytosol | 2.1.1.222 | - | -
all-trans-octaprenyl-diphosphate:4-hydroxybenzoate 3-octaprenyltransferase | 4-Hydroxybenzoate + Farnesylfarnesylgeraniol -> PPi + H+ + 3-Octaprenyl-4-hydroxybenzoate | cytosol | 2.5.1.-, 2.5.1.39 | - | -
3-octaprenyl-4-hydroxybenzoate carboxy-lyase | H+ + 3-Octaprenyl-4-hydroxybenzoate -> CO2 + 2-Octaprenylphenol | cytosol | 4.1.1.- | - | -

Genes: 1256209_._3_._peg_._1377, 1256209_._3_._peg_._519, 1256209_._3_._peg_._2809, 1256209_._3_._peg_._500, 1256209_._3_._peg_._2190, 1256209_._3_._peg_._2200

Subsystem: Ubiquinone and other terpenoid-quinone biosynthesis